GCF_964248195.1 (pascalaldo/bigg_models_data): Arginine and proline metabolism
Organism: an organism or community that the file does not name
19 reactions and 18 genes.
The model file names no subsystems; reactions are grouped by the subsystem or pathway that their identifiers have in BiGG, VMH, KEGG or MetaCyc, so a group may be only a fragment of its pathway.

1. Acetylornithine deacetylase (ACODA), EC 3.5.1.14, 3.5.1.16
   N2-Acetyl-L-ornithine + H2O → Acetate + Ornithine  (cytosol)
   Genes: CLOINNGCF_964248195_08435

2. Ornithine carbamoyltransferase (OCBT), EC 2.1.3.3
   Carbamoyl phosphate + Ornithine ⇌ L-Citrulline + H+ + Phosphate  (cytosol)
   Genes: CLOINNGCF_964248195_20155

3. Argininosuccinate synthase (ARGSS), EC 6.3.4.5
   L-Aspartate + ATP + L-Citrulline → AMP + N(omega)-(L-Arginino)succinate + H+ + Diphosphate  (cytosol)
   Genes: CLOINNGCF_964248195_20185

4. Argininosuccinate lyase (ARGSL), EC 4.3.2.1
   N(omega)-(L-Arginino)succinate ⇌ L-Arginine + Fumarate  (cytosol)
   Genes: CLOINNGCF_964248195_20180

5. Acetylornithine transaminase (ACOTA), EC 2.6.1.11
   N2-Acetyl-L-ornithine + 2-Oxoglutarate ⇌ N-Acetyl-L-glutamate 5-semialdehyde + L-Glutamate  (cytosol)
   Genes: CLOINNGCF_964248195_20160

6. N-acetyl-g-glutamyl-phosphate reductase (AGPR), EC 1.2.1.38
   N-Acetyl-L-glutamate 5-semialdehyde + NADP+ + Phosphate ⇌ N-Acetyl-L-glutamyl 5-phosphate + H+ + NADPH  (cytosol)
   Genes: CLOINNGCF_964248195_20175

7. N-acetylglutamate synthase (ACGS), EC 2.3.1.1
   Acetyl-CoA + L-Glutamate → N-Acetyl-L-glutamate + CoA + H+  (cytosol)
   Genes: CLOINNGCF_964248195_20170

8. Acetylglutamate kinase (ACGK), EC 2.7.2.8
   N-Acetyl-L-glutamate + ATP → N-Acetyl-L-glutamyl 5-phosphate + ADP  (cytosol)
   Genes: CLOINNGCF_964248195_20165

9. Glutamate 5-kinase (GLU5K), EC 2.7.2.11
   ATP + L-Glutamate → ADP + L-Glutamate 5-phosphate  (cytosol)
   Genes: CLOINNGCF_964248195_14950

10. Glutamate-5-semialdehyde dehydrogenase (G5SD), EC 1.2.1.41
   L-Glutamate 5-phosphate + H+ + NADPH → L-Glutamate 5-semialdehyde + NADP+ + Phosphate  (cytosol)
   Genes: CLOINNGCF_964248195_14945

11. L-glutamate 5-semialdehyde dehydratase (spontaneous) (G5SADs)
   L-Glutamate 5-semialdehyde → 1-Pyrroline-5-carboxylate + H2O + H+  (cytosol)
   Genes: none (spontaneous)

12. Pyrroline-5-carboxylate reductase (P5CR), EC 1.5.1.2
   1-Pyrroline-5-carboxylate + 2 H+ + NADPH → NADP+ + L-Proline  (cytosol)
   Genes: CLOINNGCF_964248195_04730 or CLOINNGCF_964248195_14990

13. Pyrroline-5-carboxylate reductase(nadh) (P5CRx), EC 1.5.1.2, 1.5.99.8
   1-Pyrroline-5-carboxylate + 2 H+ + NADH → NAD+ + L-Proline  (cytosol)
   Genes: CLOINNGCF_964248195_04730 or CLOINNGCF_964248195_14990

14. Aminopeptidase (pro-gly) (AMPTASEPG)
   H2O + L-Prolinylglycine → Glycine + L-Proline  (cytosol)
   Genes: CLOINNGCF_964248195_18150

15. Carbamoyl-phosphate synthase (glutamine-hydrolysing) (CBPS), EC 6.3.5.5
   2 ATP + L-Glutamine + H2O + Bicarbonate → 2 ADP + Carbamoyl phosphate + L-Glutamate + 2 H+ + Phosphate  (cytosol)
   Genes: CLOINNGCF_964248195_20050 or CLOINNGCF_964248195_20190 or (CLOINNGCF_964248195_09165 and CLOINNGCF_964248195_09170)

16. Putrescine Transaminase (PTRCTA), EC 2.6.1.29, 2.6.1.82
   2-Oxoglutarate + Putrescine → 4-Aminobutanal + L-Glutamate  (cytosol)

17. Aminobutyraldehyde dehydrogenase (ABUTD), EC 1.2.1.-, 1.2.1.19, 1.2.1.3
   4-Aminobutanal + H2O + NAD+ → 4-Aminobutanoate + 2 H+ + NADH  (cytosol)
   Genes: CLOINNGCF_964248195_14115

18. L hydroxyproline reductase  NADP (HPROb), EC 1.5.1.12, 1.5.1.2
   L 1 Pyrroline 3 hydroxy 5 carboxylate + 2 H+ + NADPH ⇌ Trans 4 Hydroxy L proline + NADP+  (cytosol)
   Genes: CLOINNGCF_964248195_04730

19. Trans-4-Hydroxy-L-proline:NAD+ 5-oxidoreductase Arginine and proline metabolism EC:1.5.1.2 (HPROx), EC 1.5.1.12
   Trans 4 Hydroxy L proline + NAD+ ⇌ L 1 Pyrroline 3 hydroxy 5 carboxylate + 2 H+ + NADH  (cytosol)
   Genes: CLOINNGCF_964248195_04730

Genes: CLOINNGCF_964248195_14115, CLOINNGCF_964248195_20165, CLOINNGCF_964248195_20170, CLOINNGCF_964248195_08435, CLOINNGCF_964248195_20160, CLOINNGCF_964248195_20175, CLOINNGCF_964248195_18150, CLOINNGCF_964248195_20180, CLOINNGCF_964248195_20185, CLOINNGCF_964248195_20050, CLOINNGCF_964248195_20190, CLOINNGCF_964248195_09165, CLOINNGCF_964248195_09170, CLOINNGCF_964248195_14945, CLOINNGCF_964248195_14950, CLOINNGCF_964248195_04730, CLOINNGCF_964248195_20155, CLOINNGCF_964248195_14990